Pentose phosphate pathway in Klebsiella pneumoniae UHKPC57
Subsystem of AGORA2 Klebsiella pneumoniae UHKPC57, a genome-scale metabolic model of Klebsiella pneumoniae UHKPC57, version 2.01. It holds 31 reactions and 58 genes.
Reactions are grouped by the subsystem they have in other AGORA2 strains.

- ATP + 2-deoxy-D-ribose => 2-deoxy-D-ribose 5-phosphate(2-) + ADP + H+ in the cytoplasm. Deoxyribokinase (EC 2.7.1.15), encoded by HK60_RS16215 or WP_004195262.1 or HK60_RS16715 or HK60_RS03150 or WP_004180190.1 or HK60_RS08540 or HK60_RS00435.
- 2-deoxy-D-ribose 5-phosphate(2-) <=> Acetaldehyde + Glyceraldehyde 3-phosphate in the cytoplasm. 2-Deoxy-D-ribose-5-phosphate acetaldehyde-lyase (EC 4.1.2.4), encoded by HK60_RS19665.
- Glyceraldehyde 3-phosphate + Sedoheptulose 7-phosphate <=> D-Erythrose 4-phosphate + D-Fructose 6-phosphate in the cytoplasm. Transaldolase (EC 2.2.1.2), encoded by 1284817.3.1340_41.peg or 1284817.3.1611_41.peg or 1284817.3.2442_41.peg or 1284817.3.3294_41.peg.
- Sedoheptulose 1,7-bisphosphate <=> Dihydroxyacetone phosphate + D-Erythrose 4-phosphate in the cytoplasm. Sedoheptulose 1,7-bisphosphate D-glyceraldehyde-3-phosphate-lyase (EC 4.1.2.13), encoded by HK60_RS26030 or HK60_RS16210 or HK60_RS11190.
- D-Erythrose 4-phosphate + D-xylulose 5-phosphate(2-) <=> D-Fructose 6-phosphate + Glyceraldehyde 3-phosphate in the cytoplasm. Transketolase (EC 2.2.1.1), encoded by 1284817.3.2443_42.peg or 1284817.3.2743_44.peg or 1284817.3.2744_43.peg or 1284817.3.4487_43.peg or 1284817.3.4488_44.peg.
- H+ + Thiamine diphosphate + D-xylulose 5-phosphate(2-) <=> alpha,beta-Dihydroxyethyl-ThDP + Glyceraldehyde 3-phosphate in the cytoplasm. D-xylulose-5-phosphate:thiamin diphosphate glycolaldehydetransferase, encoded by WP_004178739.1.
- alpha-D-Ribose 5-phosphate + D-xylulose 5-phosphate(2-) <=> Glyceraldehyde 3-phosphate + Sedoheptulose 7-phosphate in the cytoplasm. Transketolase (EC 2.2.1.1), encoded by 1284817.3.2443_42.peg or 1284817.3.2743_44.peg or 1284817.3.2744_43.peg or 1284817.3.4487_43.peg or 1284817.3.4488_44.peg.
- ATP + Sedoheptulose 7-phosphate => ADP + H+ + Sedoheptulose 1,7-bisphosphate in the cytoplasm. ATPSedoheptulose 7-phosphate 1-phosphotransferase (EC 2.7.1.11), encoded by HK60_RS18565.
- 2-Deoxy-D-ribose 1-phosphate <=> 2-deoxy-D-ribose 5-phosphate(2-) in the cytoplasm. 2-Deoxy-D-Ribose 1-Phosphate 1, 5-Phosphomutase Ec:5.4.2.7, encoded by WP_004151380.1 or HK60_RS19675 or HK60_RS08000.
- D-Glucose 6-phosphate + NADP+ => 6-phospho-D-glucono-1,5-lactone + H+ + NADPH in the cytoplasm. glucose 6-phosphate dehydrogenase, encoded by HK60_RS0126670 or WP_002911427.1.
- 6-phospho-D-glucono-1,5-lactone + H2O => 6-Phospho-D-gluconate + H+ in the cytoplasm. 6-Phosphogluconolactonase (EC 3.1.1.31), encoded by 1284817.3.961_32.peg.
- 6-Phospho-D-gluconate => 2-Dehydro-3-deoxy-D-gluconate 6-phosphate + H2O in the cytoplasm. 6-phosphogluconate dehydratase (EC 4.2.1.12), encoded by 1284817.3.852_2.peg.
- 2-Dehydro-3-deoxy-D-gluconate 6-phosphate => Glyceraldehyde 3-phosphate + Pyruvate in the cytoplasm. 2-dehydro-3-deoxy-phosphogluconate aldolase (EC 4.1.2.14), no gene assigned.
- 6-Phospho-D-gluconate + NADP+ => CO2 + NADPH + D-ribulose 5-phosphate(2-) in the cytoplasm. Phosphogluconate Dehydrogenase (EC 1.1.1.351, 1.1.1.44), encoded by 1284817.3.3078_18.peg.
- D-ribulose 5-phosphate(2-) <=> D-xylulose 5-phosphate(2-) in the cytoplasm. Ribulose 5-Phosphate 3-Epimerase (EC 5.1.3.1), encoded by HK60_RS24970 or HK60_RS00525 or WP_002920259.1.
- alpha-D-Ribose 5-phosphate <=> D-ribulose 5-phosphate(2-) in the cytoplasm. Ribose-5-Phosphate Isomerase (EC 5.3.1.6), encoded by 1284817.3.42_39.peg.
- D-glucose [periplasm] + H2O [periplasm] + Ubiquinone-8 [cytoplasm] => D-gluconate [periplasm] + H+ [periplasm] + Ubiquinol-8 [cytoplasm]. Glucose dehydrogenase (ubiquinone-8 as acceptor), periplasmatic, no gene assigned.
- beta D-glucose + Menaquinone 8 <=> Gluconolactone + Menaquinol 8 in the cytoplasm. beta-D-Glucose:quinone 1-oxoreductase (menaquinone), encoded by 1284817.3.3471_17.peg.
- Gluconolactone + H2O <=> D-gluconate + H+ in the cytoplasm. D-Glucono-1,5-lactone lactonohydrolase (EC 3.1.1.17), encoded by WP_043906989.1 or WP_004174805.1 or HK60_RS24165.
- FAD + D-gluconate => 2-Dehydro-D-gluconate + FADH2 in the cytoplasm. gluconate 2-dehydrogenase (acceptor) (EC 1.1.99.3), encoded by HK60_RS12180 or HK60_RS12175 or HK60_RS12185.
- D-gluconate + NADP+ <=> 2-Dehydro-D-gluconate + H+ + NADPH in the cytoplasm. D-gluconate:NAPD oxidoreductase (EC 1.1.1.215), encoded by WP_032408670.1 or WP_002908285.1.
- D-gluconate => 2-Dehydro-3-deoxy-D-gluconate + H2O in the cytoplasm. Gluconate dehydratase (EC 4.2.1.39), encoded by WP_002917960.1.
- ATP + D-gluconate => 6-Phospho-D-gluconate + ADP + H+ in the cytoplasm. gluconokinase (EC 2.7.1.12), encoded by HK60_RS25190 or WP_002920775.1 or HK60_RS25190 or WP_002920775.1.
- beta D-glucose + Ubiquinone-8 => Gluconolactone + Ubiquinol-8 in the cytoplasm. beta-D-Glucose:quinone 1-oxoreductase (ubiquinone), irreversible, encoded by 1284817.3.3471_17.peg.
- Sedoheptulose + ATP <=> Sedoheptulose 1-phosphate + ADP + H+ in the cytoplasm. ATP:Sedoheptulose 1-Phosphotransferase (EC 2.7.1.3), encoded by HK60_RS23440.
- alpha-D-Ribose 1-phosphate <=> alpha-D-Ribose 5-phosphate in the cytoplasm. Phosphopentomutase (EC 5.4.2.-, 5.4.2.2, 5.4.2.7), encoded by HK60_RS19675 or WP_004151380.1 or HK60_RS08000.
- ATP + alpha-D-Ribose 5-phosphate <=> AMP + H+ + 5-Phospho-alpha-D-ribose 1-diphosphate in the cytoplasm. Phosphoribosylpyrophosphate Synthetase (EC 2.7.6.1), encoded by HK60_RS05260 or WP_002910407.1 or WP_002915217.1.
- ATP + D-ribose => ADP + H+ + alpha-D-Ribose 5-phosphate in the cytoplasm. Ribokinase (EC 2.7.1.15), encoded by HK60_RS16215 or WP_004195262.1 or HK60_RS03150 or HK60_RS16715 or HK60_RS00435 or HK60_RS08540 or WP_004180190.1.
- ATP + D-ribulose => ADP + H+ + D-ribulose 5-phosphate(2-) in the cytoplasm. D-Ribulokinase (EC 2.7.1.47), encoded by HK60_RS13465 or WP_020325227.1 or HK60_RS11200 or HK60_RS11180 or WP_004175113.1.
- ATP + L-Ribulose => ADP + H+ + L-Ribulose 5-phosphate in the cytoplasm. L-ribulokinase (L-ribulose) (EC 2.7.1.16), encoded by WP_020325227.1 or HK60_RS13465.
- ATP + D-xylulose => ADP + H+ + D-xylulose 5-phosphate(2-) in the cytoplasm. Xylulokinase (EC 2.7.1.17), encoded by HK60_RS11225 or HK60_RS24430 or HK60_RS09055.

Genes: HK60_RS12180, HK60_RS12175, HK60_RS12185, HK60_RS16215, WP_004195262.1, HK60_RS16715, HK60_RS03150, WP_004180190.1, HK60_RS08540, HK60_RS00435, HK60_RS19665, 1284817.3.852_2.peg, HK60_RS26030, HK60_RS16210, HK60_RS11190, WP_043906989.1, WP_004174805.1, HK60_RS24165, HK60_RS0126670, WP_002911427.1, WP_002917960.1, WP_032408670.1, WP_002908285.1, 1284817.3.3078_18.peg, HK60_RS25190, WP_002920775.1, 1284817.3.3471_17.peg, HK60_RS23440, HK60_RS18565, 1284817.3.961_32.peg, HK60_RS19675, WP_004151380.1, HK60_RS08000, HK60_RS05260, WP_002910407.1, WP_002915217.1, HK60_RS13465, WP_020325227.1, HK60_RS11200, HK60_RS11180, WP_004175113.1, HK60_RS24970, HK60_RS00525, WP_002920259.1, 1284817.3.42_39.peg, 1284817.3.1340_41.peg, 1284817.3.1611_41.peg, 1284817.3.2442_41.peg, 1284817.3.3294_41.peg, WP_004178739.1, 1284817.3.2443_42.peg, 1284817.3.2743_44.peg, 1284817.3.2744_43.peg, 1284817.3.4487_43.peg, 1284817.3.4488_44.peg, HK60_RS11225, HK60_RS24430, HK60_RS09055